# Naphthalene degradation - Bifidobacterium animalis subsp. lactis V9
KEGG pathway blv00626
Organism: Bifidobacterium animalis subsp. lactis V9 (Prokaryotes > Bacteria > Actinomycetota > Bifidobacterium)
Projected from a reference pathway through KEGG orthologs, so not all of it need apply to this organism.
Class: Metabolism > Xenobiotics biodegradation and metabolism

[Reactions]
* 1-Hydroxymethylnaphthalene => 1-Naphthaldehyde. 1-Hydroxymethylnaphthalene + NAD+ <=> 1-Naphthaldehyde + NADH + H+ (R06917, EC 1.1.1.1). Catalysed by acetaldehyde dehydrogenase / alcohol dehydrogenase: BalV_0363.
* (2-Naphthyl)methanol => 2-Naphthaldehyde. (2-Naphthyl)methanol + NAD+ <=> 2-Naphthaldehyde + NADH + H+ (R06927, EC 1.1.1.1). Catalysed by acetaldehyde dehydrogenase / alcohol dehydrogenase: BalV_0363.
